Metabolic pathways - Mycoplasmopsis columbinasalis
KEGG pathway mcob01100
Organism: Mycoplasmopsis columbinasalis (Prokaryotes > Bacteria > Mycoplasmatota > Mycoplasmopsis)
Derived from the reference map by orthology, which does not show that the pathway is active here.
Class: Pathway map

## Glycolysis, core module involving three-carbon compounds (module M00002, complete in this genome)
(1) Glycerone phosphate <=> D-Glyceraldehyde 3-phosphate. D-Glyceraldehyde 3-phosphate <=> Glycerone phosphate (R01015, EC 5.3.1.1). Catalysed by triosephosphate isomerase (TIM): tpiA (NCTC10184_00069).
(2) D-Glyceraldehyde 3-phosphate <=> 3-Phospho-D-glyceroyl phosphate. D-Glyceraldehyde 3-phosphate + Orthophosphate + NAD+ <=> 3-Phospho-D-glyceroyl phosphate + NADH + H+ (R01061, EC 1.2.1.12). Catalysed by glyceraldehyde 3-phosphate dehydrogenase (phosphorylating): gap (NCTC10184_00288).
(3) 3-Phospho-D-glyceroyl phosphate <=> 3-Phospho-D-glycerate. ATP + 3-Phospho-D-glycerate <=> ADP + 3-Phospho-D-glyceroyl phosphate (R01512, EC 2.7.2.3). Catalysed by phosphoglycerate kinase: pgk (NCTC10184_00583).
(4) 3-Phospho-D-glycerate <=> 2-Phospho-D-glycerate. 2-Phospho-D-glycerate <=> 3-Phospho-D-glycerate (R01518, EC 5.4.2.12). Catalysed by 2,3-bisphosphoglycerate-independent phosphoglycerate mutase: pgam (NCTC10184_00659).
(5) 2-Phospho-D-glycerate <=> Phosphoenolpyruvate. 2-Phospho-D-glycerate <=> Phosphoenolpyruvate + H2O (R00658, EC 4.2.1.11). Catalysed by enolase 1/2/3: eno (NCTC10184_00025).
(6) Phosphoenolpyruvate <=> Pyruvate. ATP + Pyruvate <=> ADP + Phosphoenolpyruvate (R00200, EC 2.7.1.40). Catalysed by pyruvate kinase: pyk (NCTC10184_00468).

## Phosphate acetyltransferase-acetate kinase pathway, acetyl-CoA => acetate (module M00579, complete in this genome)
(1) Acetyl-CoA <=> Acetyl phosphate. Acetyl-CoA + Orthophosphate <=> CoA + Acetyl phosphate (R00230, EC 2.3.1.8). Catalysed by phosphate acetyltransferase: pta_1 (NCTC10184_00479), pta_2 (NCTC10184_00542).
(2) Acetyl phosphate <=> Acetate. ATP + Acetate <=> ADP + Acetyl phosphate (R00315, EC 2.7.2.1). Catalysed by acetate kinase: ackA (NCTC10184_00480), MCYN0802 (NCTC10184_00543).

## Pyrimidine ribonucleotide biosynthesis, UMP => UDP/UTP,CDP/CTP (module M00052, partly present)
(1) UMP <=> UDP. ATP + UMP <=> ADP + UDP (R00158, EC 2.7.4.22). Catalysed by uridylate kinase: pyrH (NCTC10184_00397).
(2) UDP <=> UTP. Reaction R00156. No gene is listed for this step.
(3) UTP <=> CTP. ATP + UTP + Ammonia <=> ADP + Orthophosphate + CTP (R00571, EC 6.3.4.2). Catalysed by CTP synthase: pyrG (NCTC10184_00149). Alternatively: ATP + UTP + L-Glutamine + H2O <=> ADP + Orthophosphate + CTP + L-Glutamate (R00573, EC 6.3.4.2). Catalysed by CTP synthase: pyrG.
(4) CTP <=> CDP. Reaction R00570. No gene is listed for this step.

## C1-unit interconversion, prokaryotes (module M00140, partly present)
(1) Tetrahydrofolate <=> 5,10-Methylenetetrahydrofolate. 5,10-Methylenetetrahydrofolate + Glycine + H2O <=> Tetrahydrofolate + L-Serine (R00945, EC 2.1.2.1). Catalysed by glycine hydroxymethyltransferase: glyA (NCTC10184_00439).
(2) 5,10-Methylenetetrahydrofolate <=> 5,10-Methenyltetrahydrofolate. 5,10-Methylenetetrahydrofolate + NADP+ <=> 5,10-Methenyltetrahydrofolate + NADPH (R01220, EC 1.5.1.5). Catalysed by methylenetetrahydrofolate dehydrogenase (NADP+) / methenyltetrahydrofolate cyclohydrolase: folD (NCTC10184_00475).
(3) 5,10-Methenyltetrahydrofolate <=> 10-Formyltetrahydrofolate. 5,10-Methenyltetrahydrofolate + H2O <=> 10-Formyltetrahydrofolate + H+ (R01655, EC 3.5.4.9). Catalysed by methylenetetrahydrofolate dehydrogenase (NADP+) / methenyltetrahydrofolate cyclohydrolase: folD.
(4) 10-Formyltetrahydrofolate <=> Tetrahydrofolate. Reaction R00943. No gene is listed for this step.

## Methionine degradation (module M00035, partly present)
(1) L-Methionine <=> S-Adenosyl-L-methionine. Orthophosphate + Diphosphate + S-Adenosyl-L-methionine <=> ATP + L-Methionine + H2O (R00177, EC 2.5.1.6). Catalysed by S-adenosylmethionine synthetase: metK (NCTC10184_00523).
(2) S-Adenosyl-L-methionine <=> S-Adenosyl-L-homocysteine. S-Adenosyl-L-methionine + DNA cytosine <=> S-Adenosyl-L-homocysteine + 5-Methylcytosine in DNA (R04858, EC 2.1.1.37). Catalysed by DNA (cytosine-5)-methyltransferase 1: haeIIIM (NCTC10184_00175), dcm_1 (NCTC10184_00240).
(3) S-Adenosyl-L-homocysteine <=> L-Homocysteine. Reaction R00192. No gene is listed for this step.
(4) L-Serine + L-Homocysteine <=> L-Cystathionine. Reaction R01290. No gene is listed for this step.

## Further reactions
* D-Ribose 5-phosphate <=> D-Ribulose 5-phosphate (R01056, EC 5.3.1.6). Catalysed by ribose 5-phosphate isomerase B: rpiB (NCTC10184_00297).
* D-Xylulose 5-phosphate <=> D-Ribulose 5-phosphate. D-Ribulose 5-phosphate <=> D-Xylulose 5-phosphate (R01529, EC 5.1.3.1). Catalysed by ribulose-phosphate 3-epimerase: rpe (NCTC10184_00200).
* alpha-D-Glucose 6-phosphate <=> D-Fructose 6-phosphate (R13199, EC 5.3.1.9). Catalysed by glucose-6-phosphate isomerase: pgi (NCTC10184_00129).
* alpha-D-Glucose 6-phosphate <=> beta-D-Glucose 6-phosphate (R02739, EC 5.3.1.9). Catalysed by glucose-6-phosphate isomerase: pgi.
* L-Glutamate <=> L-Glutamyl-tRNA(Glu). tRNA(Glu) + L-Glutamate + ATP <=> L-Glutamyl-tRNA(Glu) + Diphosphate + AMP (R05578, EC 6.1.1.24). Catalysed by nondiscriminating glutamyl-tRNA synthetase: gltX (NCTC10184_00228).
* Glycine <=> Ammonia. Glycine + Tetrahydrofolate + NAD+ <=> 5,10-Methylenetetrahydrofolate + Ammonia + CO2 + NADH + H+ (R01221, EC 1.4.1.27). Catalysed by dihydrolipoyl dehydrogenase: pdhD (NCTC10184_00039).
* Uridine <=> alpha-D-Ribose 1-phosphate. Uridine + Orthophosphate <=> Uracil + alpha-D-Ribose 1-phosphate (R01876, EC 2.4.2.2). Catalysed by pyrimidine-nucleoside phosphorylase: pdp (NCTC10184_00020).
* Guanosine <=> alpha-D-Ribose 1-phosphate. Guanosine + Orthophosphate <=> Guanine + alpha-D-Ribose 1-phosphate (R02147, EC 2.4.2.1). Catalysed by purine-nucleoside phosphorylase: deoD1 (NCTC10184_00019), deoD3 (NCTC10184_00353).
* 5-Amino-6-(5'-phospho-D-ribitylamino)uracil <=> 5-Amino-6-(1-D-ribitylamino)uracil. 5-Amino-6-(5'-phospho-D-ribitylamino)uracil + H2O <=> 5-Amino-6-(1-D-ribitylamino)uracil + Orthophosphate (R07280, EC 3.1.3.104). Catalysed by 5-amino-6-(5-phospho-D-ribitylamino)uracil phosphatase: cof (NCTC10184_00437).
* Riboflavin <=> FMN. ATP + Riboflavin <=> ADP + FMN (R00549, EC 2.7.1.26). Catalysed by riboflavin kinase / FMN adenylyltransferase: ribF (NCTC10184_00510).
* FMN <=> FAD. ATP + FMN <=> Diphosphate + FAD (R00161, EC 2.7.7.2). Catalysed by riboflavin kinase / FMN adenylyltransferase: ribF.
* Adenylyl-[sulfur-carrier protein] <=> Thiocarboxy-[sulfur-carrier protein]. [Enzyme]-S-sulfanylcysteine + Adenylyl-[sulfur-carrier protein] + Reduced acceptor <=> AMP + Thiocarboxy-[sulfur-carrier protein] + [Enzyme]-cysteine + Acceptor (R07461, EC 2.8.1.4). Catalysed by tRNA uracil 4-sulfurtransferase: thiI (NCTC10184_00026).
* Nicotinate D-ribonucleotide <=> Deamino-NAD+. ATP + Nicotinate D-ribonucleotide <=> Diphosphate + Deamino-NAD+ (R03005, EC 2.7.7.18). Catalysed by nicotinate-nucleotide adenylyltransferase: nadD (NCTC10184_00076).
* Deamino-NAD+ <=> NAD+. ATP + Deamino-NAD+ + Ammonia <=> AMP + Diphosphate + NAD+ (R00189, EC 6.3.1.5). Catalysed by NAD+ synthase: nadE (NCTC10184_00642).
* Enzyme N6-(dihydrolipoyl)lysine <=> Enzyme N6-(lipoyl)lysine. Enzyme N6-(dihydrolipoyl)lysine + NAD+ <=> Enzyme N6-(lipoyl)lysine + NADH + H+ (R07618, EC 1.8.1.4). Catalysed by dihydrolipoyl dehydrogenase: pdhD.
* Anthraniloyl-CoA <=> 2-Methylquinolin-4-ol. Anthraniloyl-CoA + 2 Malonyl-CoA <=> 2-Methylquinolin-4-ol + 3 CO2 + 3 CoA (R12049, EC 2.3.1.-). Catalysed by acyl carrier protein: acpP (NCTC10184_00501).
* Pantetheine 4'-phosphate <=> Dephospho-CoA. ATP + Pantetheine 4'-phosphate <=> Diphosphate + Dephospho-CoA (R03035, EC 2.7.7.3). Catalysed by pantetheine-phosphate adenylyltransferase: ppat (NCTC10184_00481).
* Inosine <=> Hypoxanthine. Inosine + Orthophosphate <=> Hypoxanthine + alpha-D-Ribose 1-phosphate (R01863, EC 2.4.2.1). Catalysed by purine-nucleoside phosphorylase: deoD1, deoD3.
* Thiamin monophosphate <=> Thiamine. Thiamin monophosphate + H2O <=> Thiamine + Orthophosphate (R02135, EC 3.1.3.100). Catalysed by ribosome biogenesis GTPase / thiamine phosphate phosphatase: engC (NCTC10184_00201).
* dTMP <=> dTDP. ATP + dTMP <=> ADP + dTDP (R02094, EC 2.7.4.9). Catalysed by dTMP kinase: MCYN0832 (NCTC10184_00655).
* Carbamoyl phosphate <=> L-Citrulline. Carbamoyl phosphate + L-Ornithine <=> Orthophosphate + L-Citrulline (R01398, EC 2.1.3.3). Catalysed by ornithine carbamoyltransferase: pyrB (NCTC10184_00591).
* Dephospho-CoA <=> CoA. ATP + Dephospho-CoA <=> ADP + CoA (R00130, EC 2.7.1.24). Catalysed by dephospho-CoA kinase: coaE (NCTC10184_00576).
* AMP <=> ADP. ATP + AMP <=> 2 ADP (R00127, EC 2.7.4.3). Catalysed by adenylate kinase: adk (NCTC10184_00535).
* GMP <=> GDP. ATP + GMP <=> ADP + GDP (R00332, EC 2.7.4.8). Catalysed by guanylate kinase: gmk (NCTC10184_00204).
* Dihydrolipoylprotein <=> Lipoylprotein. Dihydrolipoylprotein + NAD+ <=> Lipoylprotein + NADH + H+ (R03815, EC 1.8.1.4). Catalysed by dihydrolipoyl dehydrogenase: pdhD.
* 1-Acyl-sn-glycerol 3-phosphate <=> Phosphatidate. Phosphatidate + CoA <=> 1-Acyl-sn-glycerol 3-phosphate + Acyl-CoA (R02241, EC 2.3.1.51). Catalysed by 1-acyl-sn-glycerol-3-phosphate acyltransferase: plsC (NCTC10184_00359).
* Phosphatidate <=> CDP-diacylglycerol. CTP + Phosphatidate <=> Diphosphate + CDP-diacylglycerol (R01799, EC 2.7.7.41). Catalysed by phosphatidate cytidylyltransferase: cdsA (NCTC10184_00294).
* D-Ribose 5-phosphate <=> 5-Phospho-alpha-D-ribose 1-diphosphate. ATP + D-Ribose 5-phosphate <=> AMP + 5-Phospho-alpha-D-ribose 1-diphosphate (R01049, EC 2.7.6.1). Catalysed by ribose-phosphate pyrophosphokinase: prsA (NCTC10184_00239).
* 2-Oxoadipate <=> Glutaryl-CoA. 2-Oxoadipate + CoA + NAD+ <=> Glutaryl-CoA + CO2 + NADH + H+ (R01933, EC 1.2.1.-). Catalysed by dihydrolipoyl dehydrogenase: pdhD.
* Octanoic acid <=> [Lipoyl-carrier protein E2]-N6-octanoyl-L-lysine. ATP + Octanoic acid + Lipoyl-carrier protein E2 <=> [Lipoyl-carrier protein E2]-N6-octanoyl-L-lysine + AMP + Diphosphate (R12429, EC 6.3.1.20). Catalysed by lipoate---protein ligase: lplA (NCTC10184_00373).
* Retinol <=> Retinal. Retinol + NAD+ <=> Retinal + NADH + H+ (R02124, EC 1.1.1.1). Catalysed by alcohol dehydrogenase, propanol-preferring: NCTC10184_00457.
* CoA <=> Acyl-carrier protein. CoA + Apo-[acyl-carrier protein] <=> Adenosine 3',5'-bisphosphate + Acyl-carrier protein (R01625, EC 2.7.8.7). Catalysed by holo-[acyl-carrier protein] synthase: acpS (NCTC10184_00358).
* Propanoyl-CoA <=> Propanoyl phosphate. Propanoyl-CoA + Orthophosphate <=> Propanoyl phosphate + CoA (R00921, EC 2.3.1.8). Catalysed by phosphate acetyltransferase: pta_1, pta_2.
* Ammonia <=> Carbamoyl phosphate. ATP + Ammonia + HCO3- <=> ADP + Carbamoyl phosphate + H2O (R00150, EC 2.7.2.2). Catalysed by carbamate kinase: arcC (NCTC10184_00592).
* Pyruvate <=> Acetyl-CoA. Pyruvate + CoA + NAD+ <=> Acetyl-CoA + CO2 + NADH + H+ (R00209, EC 1.2.1.104). Catalysed by pyruvate dehydrogenase E1 component subunit alpha: pdhA (NCTC10184_00540); pyruvate dehydrogenase E1 component subunit beta: pdhB (NCTC10184_00539); dihydrolipoyl dehydrogenase: pdhD; pyruvate dehydrogenase E2 component (dihydrolipoyllysine-residue acetyltransferase): pdhC_1 (NCTC10184_00097).
* Pyruvate <=> (S)-Lactate. (S)-Lactate + NAD+ <=> Pyruvate + NADH + H+ (R00703, EC 1.1.1.27). Catalysed by L-lactate dehydrogenase: ldh (NCTC10184_00080).
* Phosphoenolpyruvate <=> Pyruvate. Nucleoside triphosphate + Pyruvate <=> NDP + Phosphoenolpyruvate (R02320, EC 2.7.1.40). Catalysed by pyruvate kinase: pyk.
* 2-Oxoglutarate <=> Succinyl-CoA. 2-Oxoglutarate + CoA + NAD+ <=> Succinyl-CoA + CO2 + NADH + H+ (R08549, EC 1.2.1.105). Catalysed by dihydrolipoyl dehydrogenase: pdhD.
* GDP <=> GTP. GTP + Pyruvate <=> GDP + Phosphoenolpyruvate (R00430, EC 2.7.1.40). Catalysed by pyruvate kinase: pyk.
* Guanine <=> GMP. GMP + Diphosphate <=> Guanine + 5-Phospho-alpha-D-ribose 1-diphosphate (R01229, EC 2.4.2.8). Catalysed by hypoxanthine phosphoribosyltransferase: hpt (NCTC10184_00307).
* Xanthine <=> Xanthosine 5'-phosphate. Xanthosine 5'-phosphate + Diphosphate <=> Xanthine + 5-Phospho-alpha-D-ribose 1-diphosphate (R02142, EC 2.4.2.8). Catalysed by hypoxanthine phosphoribosyltransferase: hpt.
* Xanthosine <=> Xanthine. Xanthosine + Orthophosphate <=> Xanthine + alpha-D-Ribose 1-phosphate (R02297, EC 2.4.2.1). Catalysed by purine-nucleoside phosphorylase: deoD1, deoD3.
* Deoxyguanosine <=> Guanine. Deoxyguanosine + Orthophosphate <=> Guanine + 2-Deoxy-D-ribose 1-phosphate (R01969, EC 2.4.2.1). Catalysed by purine-nucleoside phosphorylase: deoD1, deoD3.
* Tetrahydrofolate <=> 10-Formyltetrahydrofolate. L-Methionyl-tRNA + 10-Formyltetrahydrofolate <=> Tetrahydrofolate + N-Formylmethionyl-tRNA (R03940, EC 2.1.2.9). Catalysed by methionyl-tRNA formyltransferase: MCYN0480 (NCTC10184_00083).
* Adenosine <=> Adenine. Adenosine + Orthophosphate <=> Adenine + alpha-D-Ribose 1-phosphate (R01561, EC 2.4.2.1). Catalysed by purine-nucleoside phosphorylase: deoD1, deoD3.
* AMP <=> Adenine. AMP + Diphosphate <=> Adenine + 5-Phospho-alpha-D-ribose 1-diphosphate (R00190, EC 2.4.2.7). Catalysed by adenine phosphoribosyltransferase: apt (NCTC10184_00569).
* dATP <=> dADP. dATP + Pyruvate <=> dADP + Phosphoenolpyruvate (R01138, EC 2.7.1.40). Catalysed by pyruvate kinase: pyk.
* dADP <=> dAMP. ATP + dAMP <=> ADP + dADP (R01547, EC 2.7.4.3). Catalysed by adenylate kinase: adk.
* Deoxyadenosine <=> Adenine. Deoxyadenosine + Orthophosphate <=> Adenine + 2-Deoxy-D-ribose 1-phosphate (R02557, EC 2.4.2.1). Catalysed by purine-nucleoside phosphorylase: deoD1, deoD3.
* 1-(5'-Phosphoribosyl)-5-amino-4-imidazolecarboxamide <=> 5-Amino-4-imidazolecarboxyamide. 1-(5'-Phosphoribosyl)-5-amino-4-imidazolecarboxamide + Diphosphate <=> 5-Amino-4-imidazolecarboxyamide + 5-Phospho-alpha-D-ribose 1-diphosphate (R04378, EC 2.4.2.7). Catalysed by adenine phosphoribosyltransferase: apt.
* Hypoxanthine <=> Deoxyinosine. Deoxyinosine + Orthophosphate <=> Hypoxanthine + 2-Deoxy-D-ribose 1-phosphate (R02748, EC 2.4.2.1). Catalysed by purine-nucleoside phosphorylase: deoD1, deoD3.
* IMP <=> Hypoxanthine. IMP + Diphosphate <=> Hypoxanthine + 5-Phospho-alpha-D-ribose 1-diphosphate (R01132, EC 2.4.2.8). Catalysed by hypoxanthine phosphoribosyltransferase: hpt.
* Cytidine <=> Uridine. Cytidine + H2O <=> Uridine + Ammonia (R01878, EC 3.5.4.5). Catalysed by cytidine deaminase: cdd (NCTC10184_00244).
* Cytidine <=> Cytosine. Cytidine + Orthophosphate <=> Cytosine + alpha-D-Ribose 1-phosphate (R02296, EC 2.4.2.2). Catalysed by pyrimidine-nucleoside phosphorylase: pdp.
* CDP <=> CMP. ATP + CMP <=> ADP + CDP (R00512, EC 2.7.4.25). Catalysed by CMP/dCMP kinase: cmk (NCTC10184_00472).
* dUDP <=> dUMP. ATP + dUMP <=> ADP + dUDP (R02098, EC 2.7.4.9). Catalysed by dTMP kinase: MCYN0832.
* L-Serine <=> 5,10-Methylenetetrahydromethanopterin. L-Serine + 5,6,7,8-Tetrahydromethanopterin <=> 5,10-Methylenetetrahydromethanopterin + Glycine + H2O (R09099, EC 2.1.2.1). Catalysed by glycine hydroxymethyltransferase: glyA.
* alpha-D-Ribose 1-phosphate <=> D-Ribose 5-phosphate (R01057, EC 5.4.2.7). Catalysed by phosphopentomutase: deoB (NCTC10184_00279).
* UMP <=> Uracil. UMP + Diphosphate <=> Uracil + 5-Phospho-alpha-D-ribose 1-diphosphate (R00966, EC 2.4.2.9). Catalysed by uracil phosphoribosyltransferase: upp (NCTC10184_00137).
* Thiamin diphosphate <=> Thiamin monophosphate. Thiamin diphosphate + H2O <=> Thiamin monophosphate + Orthophosphate (R00615, EC 3.6.1.-). Catalysed by ribosome biogenesis GTPase / thiamine phosphate phosphatase: engC.
* Thiamin diphosphate <=> Thiamin triphosphate. Thiamin diphosphate + ADP <=> Thiamin triphosphate + AMP (R11319, EC 2.7.4.3). Catalysed by adenylate kinase: adk.
* Nicotinate D-ribonucleotide <=> Nicotinate. Nicotinate D-ribonucleotide + Diphosphate + ADP + Orthophosphate <=> Nicotinate + 5-Phospho-alpha-D-ribose 1-diphosphate + ATP + H2O + H+ (R01724, EC 6.3.4.21). Catalysed by nicotinate phosphoribosyltransferase: NCTC10184_00532.
* Nicotinate D-ribonucleoside <=> Nicotinate. Nicotinate D-ribonucleoside + Orthophosphate <=> Nicotinate + alpha-D-Ribose 1-phosphate + H+ (R02295, EC 2.4.2.1). Catalysed by purine-nucleoside phosphorylase: deoD1, deoD3.
* dGDP <=> dGTP. dGTP + Pyruvate <=> dGDP + Phosphoenolpyruvate (R01858, EC 2.7.1.40). Catalysed by pyruvate kinase: pyk.
* dGDP <=> dGMP. ATP + dGMP <=> ADP + dGDP (R02090, EC 2.7.4.8). Catalysed by guanylate kinase: gmk.
* dCDP <=> dCMP. ATP + dCMP <=> ADP + dCDP (R01665, EC 2.7.4.25). Catalysed by CMP/dCMP kinase: cmk.
* L-Citrulline <=> L-Arginine. L-Arginine + H2O <=> L-Citrulline + Ammonia (R00552, EC 3.5.3.6). Catalysed by arginine deiminase: arcA (NCTC10184_00590).
* Thymine <=> Thymidine. Thymidine + Orthophosphate <=> Thymine + 2-Deoxy-D-ribose 1-phosphate (R01570, EC 2.4.2.2). Catalysed by pyrimidine-nucleoside phosphorylase: pdp.
* Thymidine <=> dTMP. ATP + Thymidine <=> ADP + dTMP (R01567, EC 2.7.1.21). Catalysed by thymidine kinase: tdk (NCTC10184_00412).
* Reduced FMN <=> FMN. Reduced FMN + NADP+ <=> FMN + NADPH + H+ (R05706, EC 1.5.1.38). Catalysed by FMN reductase (NADPH): nfrA2 (NCTC10184_00280).
* Propanoate <=> Propanoyl phosphate. ATP + Propanoate <=> ADP + Propanoyl phosphate (R01353, EC 2.7.2.1). Catalysed by acetate kinase: ackA, MCYN0802.
* 3,4-Dihydroxymandelaldehyde <=> 3,4-Dihydroxyphenylethyleneglycol. 3,4-Dihydroxyphenylethyleneglycol + NAD+ <=> 3,4-Dihydroxymandelaldehyde + NADH + H+ (R04880, EC 1.1.1.1). Catalysed by alcohol dehydrogenase, propanol-preferring: NCTC10184_00457.
* 3'-Phosphoadenylyl sulfate <=> Adenylyl sulfate. 3'-Phosphoadenylyl sulfate + H2O <=> Adenylyl sulfate + Orthophosphate (R00508, EC 3.1.3.7). Catalysed by bifunctional oligoribonuclease and PAP phosphatase NrnA: nrnA_1 (NCTC10184_00281), nrnA_2 (NCTC10184_00282).
* sn-Glycerol 3-phosphate <=> Glycerone phosphate. sn-Glycerol 3-phosphate + NAD+ <=> Glycerone phosphate + NADH + H+ (R00842, EC 1.1.1.94). Catalysed by glycerol-3-phosphate dehydrogenase (NAD(P)+): gpsA (NCTC10184_00169).
* sn-Glycerol 3-phosphate <=> Glycerone phosphate. sn-Glycerol 3-phosphate + NADP+ <=> Glycerone phosphate + NADPH + H+ (R00844, EC 1.1.1.94). Catalysed by glycerol-3-phosphate dehydrogenase (NAD(P)+): gpsA.
* sn-Glycerol 3-phosphate <=> 1-Acyl-sn-glycerol 3-phosphate. Acyl phosphate + sn-Glycerol 3-phosphate <=> 1-Acyl-sn-glycerol 3-phosphate + Orthophosphate (R12241, EC 2.3.1.275). Catalysed by acyl phosphate:glycerol-3-phosphate acyltransferase: plsY (NCTC10184_00531).
* CDP-diacylglycerol <=> Phosphatidylglycerophosphate. CDP-diacylglycerol + sn-Glycerol 3-phosphate <=> CMP + Phosphatidylglycerophosphate (R01801, EC 2.7.8.5). Catalysed by CDP-diacylglycerol---glycerol-3-phosphate 3-phosphatidyltransferase: pgsA (NCTC10184_00104).
* Cardiolipin <=> Phosphatidylglycerol. 2 Phosphatidylglycerol <=> Cardiolipin + Glycerol (R07390, EC 2.7.8.-). Catalysed by cardiolipin synthase A/B: cls (NCTC10184_00319).
* D-Glucose 6-phosphate <=> D-Fructose 6-phosphate (R00771, EC 5.3.1.9). Catalysed by glucose-6-phosphate isomerase: pgi.
* Cys-Gly <=> Glycine + L-Cysteine. Cys-Gly + H2O <=> L-Cysteine + Glycine (R00899, EC 3.4.11.1). Catalysed by leucyl aminopeptidase: pepA_1 (NCTC10184_00086), pepA_2 (NCTC10184_00413).
* R-S-Cysteinylglycine <=> S-Substituted L-cysteine. R-S-Cysteinylglycine + H2O <=> S-Substituted L-cysteine + Glycine (R04951, EC 3.4.11.1). Catalysed by leucyl aminopeptidase: pepA_1, pepA_2.
* Peptide <=> L-Proline. Peptide + H2O <=> L-Proline + Peptide (R00135, EC 3.4.11.5). Catalysed by proline iminopeptidase: pip (NCTC10184_00024).
* L-Asparagine <=> L-Aspartate. ATP + L-Aspartate + Ammonia <=> AMP + Diphosphate + L-Asparagine (R00483, EC 6.3.1.1). Catalysed by aspartate--ammonia ligase: asnA (NCTC10184_00376).
* Ethanol <=> Acetaldehyde. Ethanol + NAD+ <=> Acetaldehyde + NADH + H+ (R00754, EC 1.1.1.1). Catalysed by alcohol dehydrogenase, propanol-preferring: NCTC10184_00457.
* Nicotinamide-beta-riboside <=> Nicotinamide. Nicotinamide-beta-riboside + Orthophosphate <=> Nicotinamide + alpha-D-Ribose 1-phosphate (R02294, EC 2.4.2.1). Catalysed by purine-nucleoside phosphorylase: deoD1, deoD3.
* Nicotinamide D-ribonucleotide <=> NAD+. ATP + Nicotinamide D-ribonucleotide <=> Diphosphate + NAD+ (R00137, EC 2.7.7.18). Catalysed by nicotinate-nucleotide adenylyltransferase: nadD.
* Deoxycytidine <=> Deoxyuridine. Deoxycytidine + H2O <=> Deoxyuridine + Ammonia (R02485, EC 3.5.4.5). Catalysed by cytidine deaminase: cdd.
* Deoxyuridine <=> dUMP. ATP + Deoxyuridine <=> ADP + dUMP (R02099, EC 2.7.1.21). Catalysed by thymidine kinase: tdk.
* Deoxyuridine <=> Uracil. Deoxyuridine + Orthophosphate <=> Uracil + 2-Deoxy-D-ribose 1-phosphate (R02484, EC 2.4.2.2, 2.4.2.1). Catalysed by pyrimidine-nucleoside phosphorylase: pdp; purine-nucleoside phosphorylase: deoD1, deoD3.
* beta-D-Fructose 6-phosphate <=> alpha-D-Glucose 6-phosphate. alpha-D-Glucose 6-phosphate <=> beta-D-Fructose 6-phosphate (R02740, EC 5.3.1.9). Catalysed by glucose-6-phosphate isomerase: pgi.
* 2-Deoxy-D-ribose 1-phosphate <=> 2-Deoxy-D-ribose 5-phosphate (R02749, EC 5.4.2.7). Catalysed by phosphopentomutase: deoB.
* 2-Deoxy-D-ribose 5-phosphate <=> D-Glyceraldehyde 3-phosphate. 2-Deoxy-D-ribose 5-phosphate <=> D-Glyceraldehyde 3-phosphate + Acetaldehyde (R01066, EC 4.1.2.4). Catalysed by deoxyribose-phosphate aldolase: deoC (NCTC10184_00021).
* 3-Mercaptolactate <=> Mercaptopyruvate. 3-Mercaptolactate + NAD+ <=> Mercaptopyruvate + NADH + H+ (R03104, EC 1.1.1.27). Catalysed by L-lactate dehydrogenase: ldh.
* 2',3'-Cyclic AMP <=> 3'-AMP. 2',3'-Cyclic AMP + H2O <=> 3'-AMP (R03537, EC 3.1.4.16). Catalysed by 2',3'-cyclic-nucleotide 2'-phosphodiesterase: NCTC10184_00217.
* 2',3'-Cyclic UMP <=> 3'-UMP. 2',3'-Cyclic UMP + H2O <=> 3'-UMP (R03538, EC 3.1.4.16). Catalysed by 2',3'-cyclic-nucleotide 2'-phosphodiesterase: NCTC10184_00217.
* Carbamate <=> Carbamoyl phosphate. ATP + Carbamate <=> ADP + Carbamoyl phosphate (R01395, EC 2.7.2.2). Catalysed by carbamate kinase: arcC.
* D-Allose 6-phosphate <=> D-Allulose 6-phosphate (R09030, EC 5.3.1.6). Catalysed by ribose 5-phosphate isomerase B: rpiB.
* L-Selenocysteine <=> L-Alanine + Hydrogen selenide. L-Selenocysteine + Reduced acceptor <=> Hydrogen selenide + L-Alanine + Acceptor (R03599, EC 4.4.1.16). Catalysed by cysteine desulfurase / selenocysteine lyase: csd (NCTC10184_00073).
* Glutaminyl-tRNA <=> L-Glutamyl-tRNA(Gln). Glutaminyl-tRNA + L-Glutamate + Orthophosphate + ADP <=> L-Glutamyl-tRNA(Gln) + L-Glutamine + ATP + H2O (R03905, EC 6.3.5.7). Catalysed by aspartyl-tRNA(Asn)/glutamyl-tRNA(Gln) amidotransferase subunit A: gatA (NCTC10184_00364); aspartyl-tRNA(Asn)/glutamyl-tRNA(Gln) amidotransferase subunit B: MCYN0324 (NCTC10184_00365); aspartyl-tRNA(Asn)/glutamyl-tRNA(Gln) amidotransferase subunit C: gatC (NCTC10184_00363).
* L-Glutamyl-tRNA(Gln) <=> L-Glutamate. ATP + L-Glutamate + tRNA(Gln) <=> AMP + Diphosphate + L-Glutamyl-tRNA(Gln) (R03651, EC 6.1.1.24). Catalysed by nondiscriminating glutamyl-tRNA synthetase: gltX.
* 2',3'-Cyclic CMP <=> 3'-CMP. 2',3'-Cyclic CMP + H2O <=> 3'-CMP (R03929, EC 3.1.4.16). Catalysed by 2',3'-cyclic-nucleotide 2'-phosphodiesterase: NCTC10184_00217.
* L-Selenomethionine <=> Selenomethionyl-tRNA(Met). ATP + L-Selenomethionine + tRNA(Met) <=> AMP + Diphosphate + Selenomethionyl-tRNA(Met) (R04773, EC 6.1.1.10). Catalysed by methionyl-tRNA synthetase: metG (NCTC10184_00208).
* 2',3'-Cyclic GMP <=> Guanosine 3'-phosphate. 2',3'-Cyclic GMP + H2O <=> Guanosine 3'-phosphate (R05135, EC 3.1.4.16). Catalysed by 2',3'-cyclic-nucleotide 2'-phosphodiesterase: NCTC10184_00217.
* trans-3-Chloroallyl aldehyde <=> trans-3-Chloro-2-propene-1-ol. trans-3-Chloro-2-propene-1-ol + NAD+ <=> trans-3-Chloroallyl aldehyde + NADH + H+ (R05233, EC 1.1.1.1). Catalysed by alcohol dehydrogenase, propanol-preferring: NCTC10184_00457.
* cis-3-Chloroallyl aldehyde <=> cis-3-Chloro-2-propene-1-ol. cis-3-Chloro-2-propene-1-ol + NAD+ <=> cis-3-Chloroallyl aldehyde + NADH + H+ (R05234, EC 1.1.1.1). Catalysed by alcohol dehydrogenase, propanol-preferring: NCTC10184_00457.
* (R)-Lipoate <=> Lipoyl-AMP. ATP + (R)-Lipoate <=> Diphosphate + Lipoyl-AMP (R07770, EC 6.3.1.20). Catalysed by lipoate---protein ligase: lplA.
* (R)-Lipoate <=> Enzyme N6-(lipoyl)lysine. ATP + (R)-Lipoate + [Lipoyl-carrier protein]-L-lysine <=> Protein N6-(lipoyl)lysine + AMP + Diphosphate (R11143, EC 6.3.1.20). Catalysed by lipoate---protein ligase: lplA.
* Acyl-[acyl-carrier protein] <=> Acyl phosphate. Acyl-[acyl-carrier protein] + Orthophosphate <=> Acyl phosphate + Acyl-carrier protein (R12240, EC 2.3.1.274). Catalysed by phosphate acyltransferase: plsX (NCTC10184_00286).
* (R)-Lipoate <=> Lipoylprotein. ATP + (R)-Lipoate + Glycine cleavage system H <=> Lipoylprotein + AMP + Diphosphate (R12433, EC 6.3.1.20). Catalysed by lipoate---protein ligase: lplA.
* Dihydrolipoate <=> Dihydrolipoyl-AMP. ATP + Dihydrolipoate <=> Dihydrolipoyl-AMP + Diphosphate (R12434). Catalysed by lipoate---protein ligase: lplA.

## Other genes on the map
* atpB (NCTC10184_00193): F-ATPase subunit 6 [K02108]
* atpF (NCTC10184_00191): ATP synthase F0, [K02109]
* atpE (NCTC10184_00192): ATP synthase [K02110]
* atpA (NCTC10184_00189): ATP synthase F0F1 subunit alpha [K02111; EC 7.1.2.2, 7.2.2.1]
* atpD (NCTC10184_00187): ATP synthase beta chain [K02112; EC 7.1.2.2, 7.2.2.1]
* atpH (NCTC10184_00190): ATP synthase delta chain [K02113]
* atpC (NCTC10184_00186): ATP synthase epsilon chain [K02114]
* atpG (NCTC10184_00188): ATP synthase gamma chain [K02115]
* NCTC10184_00195: Uncharacterised protein [K05382]

## Modules complete in this genome
* Glycolysis, core module involving three-carbon compounds (M00002)
* PRPP biosynthesis, ribose-5P => PRPP (M00005)
* F-type ATPase, prokaryotes and chloroplasts (M00157)
* Phosphate acetyltransferase-acetate kinase pathway, acetyl-CoA => acetate (M00579)
* Pyruvate oxidation, pyruvate => acetyl-CoA (M00307)
